ABC transporter branched-chain amino acid (TC 3.A.1.4.1) in an organism or community that the file does not name
Subsystem of MM130.1 (migp11/consistency-analysis), a genome-scale metabolic model of an organism or community that the file does not name. It holds 3 reactions and 1 gene.

1. L-Leucine-ABC transport (rxn05161), EC 3.6.3.22
   ATP [cytosol] + L-Leucine [extracellular] + H2O [cytosol] → ADP [cytosol] + Phosphate [cytosol] + H+ [cytosol] + L-Leucine [cytosol]
   Genes: GENE

2. L-Valine-ABC transport (rxn05168), EC 3.6.3.22
   ATP [cytosol] + L-Valine [extracellular] + H2O [cytosol] → ADP [cytosol] + L-Valine [cytosol] + Phosphate [cytosol] + H+ [cytosol]
   Genes: GENE

3. L-Isoleucine-ABC transport (rxn05179), EC 3.6.3.22
   ATP [cytosol] + H2O [cytosol] + L-Isoleucine [extracellular] → L-Isoleucine [cytosol] + Phosphate [cytosol] + ADP [cytosol] + H+ [cytosol]
   Genes: GENE